One subsystem of Latilactobacillus_curvatus_ELA214388_testmultiplegenomes (TheMEMOLab/SalmonMicrobialGenomeAtlas_SMGA), a genome-scale metabolic model of Latilactobacillus curvatus: 6 reactions and 2 genes.
The model file names no subsystems; reactions are grouped by the subsystem or pathway that their identifiers have in BiGG, VMH, KEGG or MetaCyc, so a group may be only a fragment of its pathway.

1. Oleoyl acyl carrier protein hydrolase, EC 2.3.1.85, 3.1.2.14
   H2O + Palmitoyl-ACP (n-C16:0ACP) -> ACP + Hexadecanoate (n-C16:0)  (cytosol)
   Genes: Latilactobacillus_curvatus_ELA214388__testmultiplegenomes.RAST.CDS.1998

2. acetyl CoA acyl carrier protein S acetyltransferase, EC 2.3.1.179, 2.3.1.180, 2.3.1.38
   Acetyl-CoA + ACP <-> CoA + Acetyl-ACP  (cytosol)
   Genes: Latilactobacillus_curvatus_ELA214388__testmultiplegenomes.RAST.CDS.961

3. Malonyl CoA acyl carrier protein S malonyltransferase, EC 2.3.1.39, 2.3.1.85, 2.3.1.86
   H+ + ACP + Malonyl CoA <-> CoA + Malonyl-[acyl-carrier protein]  (cytosol)
   Genes: Latilactobacillus_curvatus_ELA214388__testmultiplegenomes.RAST.CDS.961

4. Dodecanoyl acyl carrier protein hydrolase, EC 3.1.2.14, 3.1.2.21
   H2O + Dodecanoyl-ACP (n-C12:0ACP) -> H+ + ACP + Dodecanoate (n-C12:0)  (cytosol)
   Genes: Latilactobacillus_curvatus_ELA214388__testmultiplegenomes.RAST.CDS.1998

5. R08158, EC 3.1.2.-, 3.1.2.14
   H2O + Decanoyl-ACP (n-C10:0ACP) -> H+ + ACP + Decanoate (n-C10:0)  (cytosol)
   Genes: Latilactobacillus_curvatus_ELA214388__testmultiplegenomes.RAST.CDS.1998

6. R08157, EC 3.1.2.-, 3.1.2.14
   H2O + Octanoyl-ACP (n-C8:0ACP) -> H+ + ACP + Octanoate (n-C8:0)  (cytosol)
   Genes: Latilactobacillus_curvatus_ELA214388__testmultiplegenomes.RAST.CDS.1998

Subsystem: Fatty acid biosynthesis